guanosine ribonucleotides de novo biosynthesis in an organism or community that the file does not name
Subsystem of bin_197 (David-Lee86/min-com-choc), a genome-scale metabolic model of an organism or community that the file does not name. It holds 4 reactions and 4 genes.

reaction | equation | compartment | EC | gene rule | PMID
IMP-DEHYDROG-RXN: IMP:NAD+ oxidoreductase | IMP + H2O + NAD+ <-> XMP + NADH + H+ | cytosol | - | bin_197_contig7_599735_600886_- | -
GMP-SYN-GLUT-RXN: Xanthosine-5'-phosphate:L-glutamine amido-ligase (AMP-forming) | XMP + H2O + L-glutamine + ATP -> 2 H+ + L-glutamate + GMP + diphosphate + AMP | cytosol | - | - | -
GUANYL-KIN-RXN: ATP:(d)GMP phosphotransferase | ATP + GMP <-> ADP + GDP | cytosol | - | (bin_197_contig5_263775_264356_+) or (bin_197_contig3_104551_105177_+) | -
GDPKIN-RXN: ATP:nucleoside-diphosphate phosphatransferase | ATP + GDP -> ADP + GTP | cytosol | - | bin_197_contig2_270226_270648_+ | -